One subsystem of Path2Models BMID000000141395, a genome-scale metabolic model of Methylobacterium extorquens (strain PA1): 18 reactions and 45 genes.
The model assigns no subsystems; reactions are grouped by the KEGG pathway of their KEGG reaction, so a group may be only a fragment of its pathway. Arrows are two-way because the pipeline did not curate directions.

- H(+) + 6-O-phosphono-D-glucono-1,5-lactone + NADPH <-> NADP(+) + beta-D-glucose 6-phosphate(2-) in the intracellular. D-glucose-6-phosphate:NADP+ 1-oxidoreductase (EC 1.1.1.49), encoded by Mext_0545 or Mext_1515 or Mext_2523 or MetaCyc_GI32_549_MONOMER or MetaCyc_GI32_1554_MONOMER or MetaCyc_GI32_2569_MONOMER. KEGG R00835, R02736.
- CO(2) + D-ribulose 5-phosphate(2-) + NADPH <-> 6-phosphonatooxy-D-gluconate + NADP(+) in the intracellular. 6-phospho-D-gluconate:NADP+ 2-oxidoreductase (decarboxylating) (EC 1.1.1.-, 1.1.1.44), encoded by Mext_4826 or MetaCyc_GI32_4890_MONOMER. KEGG R01528.
- CO(2) + 2-oxoglutarate + NADPH <-> NADP(+) + isocitrate(3-) in the intracellular. Isocitrate:NADP+ oxidoreductase (decarboxylating) (EC 1.1.1.42), encoded by Mext_3141. KEGG R00267.
- H(+) + glutathione disulfide(2-) + NADPH <-> NADP(+) + 2 glutathione in the intracellular. glutathione:NADP+ oxidoreductase (EC 1.6.4.2, 1.8.1.7), encoded by Mext_2301 or MetaCyc_GI32_2344_MONOMER. KEGG R00115.
- hydrogen peroxide + 2 glutathione <-> glutathione disulfide(2-) + 2 H2O in the intracellular. glutathione:hydrogen-peroxide oxidoreductase (EC 1.11.1.9), encoded by Mext_0316 or Mext_3053 or MetaCyc_GI32_321_MONOMER. KEGG R00274.
- lipid + glutathione disulfide(2-) + 2 H2O <-> alkyl hydroperoxide + 2 glutathione in the intracellular. glutathione:lipid-hydroperoxide oxidoreductase (EC 1.11.1.12), encoded by MetaCyc_GI32_321_MONOMER. KEGG R03167.
- H(+) + glutathione + ADP + phosphate <-> glycine + ATP + L-gamma-glutamyl-L-cysteinate(1-) in the intracellular. gamma-L-glutamyl-L-cysteine:glycine ligase (ADP-forming) (EC 6.3.2.3), encoded by Mext_0939 or MetaCyc_GI32_956_MONOMER. KEGG R00497.
- H(+) + L-gamma-glutamyl-L-cysteinate(1-) + ADP + phosphate <-> ATP + L-cysteine zwitterion + L-glutamate in the intracellular. L-glutamate:L-cysteine gamma-ligase (ADP-forming) (EC 6.3.2.2), encoded by Mext_0901 or MetaCyc_GI32_4101_MONOMER or MetaCyc_GI32_4715_MONOMER or MetaCyc_GI32_918_MONOMER. KEGG R00894.
- H2O + L-cysteinylglycine <-> glycine + L-cysteine zwitterion in the intracellular. L-cysteinylglycine dipeptidase (EC 3.4.11.1, 3.4.11.2, 3.4.11.23, 3.4.13.-, 3.4.13.18, 3.4.13.3), encoded by Mext_0542 or Mext_2976 or Mext_3651 or MetaCyc_GI32_546_MONOMER. KEGG R00899.
- H2O + R-S-Cysteinylglycine <-> S-alkyl-L-cysteine + glycine in the intracellular. R04951 (EC 3.4.11.1, 3.4.11.2, 3.4.11.23, 3.4.13.-), encoded by Mext_0542 or Mext_2976 or Mext_3651. KEGG R04951.
- H2O + R-S-Glutathione <-> H(+) + R-S-Cysteinylglycine + L-glutamate in the intracellular. (5-Glutamyl)-peptide:amino-acid 5-glutamyltransferase (EC 2.3.2.2), encoded by Mext_1030 or Mext_1754 or Mext_4849. KEGG R03916.
- H2O + glutathione <-> L-cysteinylglycine + L-glutamate in the intracellular. glutathione gamma-glutamylaminopeptidase (EC 2.3.2.2, 3.4.11.4, 3.4.19.13), encoded by Mext_1030 or Mext_1754 or Mext_4849. KEGG R00494.
- H(+) + an L-amino acid + glutathione <-> 5-L-glutamyl amino acid + L-cysteinylglycine in the intracellular. glutathione:L-amino-acid 5-glutamyltransferase (EC 2.3.2.2), encoded by Mext_1030 or Mext_1754 or Mext_4849 or MetaCyc_GI32_1060_MONOMER or MetaCyc_GI32_1794_MONOMER or MetaCyc_GI32_4914_MONOMER. KEGG R01262.
- H(+) + an L-amino acid + 5-oxo-L-prolinate <-> 5-L-glutamyl amino acid in the intracellular. (5-L-Glutamyl)-L-amino-acid 5-glutamyltransferase (cyclizing) (EC 2.3.2.4), no gene assigned. KEGG R03749.
- 2 H2O + ATP + 5-oxo-L-prolinate <-> H(+) + ADP + L-glutamate + phosphate in the intracellular. 5-oxo-L-proline amidohydrolase (ATP-hydrolysing) (EC 3.5.2.9), no gene assigned. KEGG R00251.
- hexyl group + R-S-Glutathione <-> glutathione + RX in the intracellular. RX:glutathione R-transferase (EC 2.5.1.18), encoded by Mext_2312 or Mext_2386 or Mext_2600 or Mext_3132 or Mext_3634 or Mext_3775 or Mext_4025 or Mext_4052 or Mext_4489 or Mext_4759 or Mext_4867. KEGG R03522.
- H(+) + glutathionylspermidinium(2+) + ADP + phosphate <-> spermidine(3+) + ATP + glutathione in the intracellular. gamma-L-glutamyl-L-cysteinyl-glycine:spermidine ligase (ADP-forming) (EC 6.3.1.8, 6.3.1.9), encoded by MetaCyc_GI32_4720_MONOMER. KEGG R01917.
- H(+) + L-ornithinium(1+) <-> putrescine + CO(2) in the intracellular. L-ornithine carboxy-lyase (putrescine-forming) (EC 4.1.1.17), encoded by Mext_0993 or Mext_2045 or MetaCyc_GI32_1010_MONOMER. KEGG R00670.

Subsystem: Glutathione metabolism